A KEGG organism pathway
Organism: Saccoglossus kowalevskii (acorn worm) (Eukaryotes > Animals > other Deuterostomes > Hemichordates) (part 1 of 11)
The steps and any description are KEGG's general ones. This genome's genes are matched to them by orthology.

## Reaction sequence 1
(1) Acetyl-[acyl-carrier protein] + Malonyl-[acyl-carrier protein] <=> Acetoacetyl-[acp]. Acetyl-[acyl-carrier protein] + Malonyl-[acyl-carrier protein] <=> Acetoacetyl-[acp] + CO2 + Acyl-carrier protein (R04355, EC 2.3.1.179, 2.3.1.85). Catalysed by fatty acid synthase, animal type: 100369299, 100369443, 100370573, 100374692, 100376755, 102807132; 3-oxoacyl-[acyl-carrier-protein] synthase II: 100374758.
(2) Acetoacetyl-[acp] <=> (3R)-3-Hydroxybutanoyl-[acyl-carrier protein]. (3R)-3-Hydroxybutanoyl-[acyl-carrier protein] + NADP+ <=> Acetoacetyl-[acp] + NADPH + H+ (R04533, EC 2.3.1.85, 1.1.1.-). Catalysed by fatty acid synthase, animal type: 100369299, 100369443, 100370573, 100374692, 100376755, 102807132; carbonyl reductase 4 / 3-oxoacyl-[acyl-carrier protein] reductase beta subunit: 100378185.
(3) (3R)-3-Hydroxybutanoyl-[acyl-carrier protein] <=> But-2-enoyl-[acyl-carrier protein]. (3R)-3-Hydroxybutanoyl-[acyl-carrier protein] <=> But-2-enoyl-[acyl-carrier protein] + H2O (R04428, EC 2.3.1.85). Catalysed by fatty acid synthase, animal type: 100369299, 100369443, 100370573, 100374692, 100376755, 102807132.
(4) But-2-enoyl-[acyl-carrier protein] <=> Butyryl-[acp]. Butyryl-[acp] + NADP+ <=> But-2-enoyl-[acyl-carrier protein] + NADPH + H+ (R04430, EC 2.3.1.85, 1.3.1.-). Catalysed by fatty acid synthase, animal type: 100369299, 100369443, 100370573, 100374692, 100376755, 102807132; mitochondrial enoyl-[acyl-carrier protein] reductase / trans-2-enoyl-CoA reductase: 100371192, 102803511.
(5) Butyryl-[acp] + Malonyl-[acyl-carrier protein] <=> 3-Oxohexanoyl-[acp]. Butyryl-[acp] + Malonyl-[acyl-carrier protein] <=> 3-Oxohexanoyl-[acp] + CO2 + Acyl-carrier protein (R04952, EC 2.3.1.179, 2.3.1.85). Catalysed by fatty acid synthase, animal type: 100369299, 100369443, 100370573, 100374692, 100376755, 102807132; 3-oxoacyl-[acyl-carrier-protein] synthase II: 100374758.
(6) 3-Oxohexanoyl-[acp] <=> (3R)-3-Hydroxyhexanoyl-[acyl-carrier protein]. (3R)-3-Hydroxyhexanoyl-[acyl-carrier protein] + NADP+ <=> 3-Oxohexanoyl-[acp] + NADPH + H+ (R04953, EC 2.3.1.85, 1.1.1.-). Catalysed by fatty acid synthase, animal type: 100369299, 100369443, 100370573, 100374692, 100376755, 102807132; carbonyl reductase 4 / 3-oxoacyl-[acyl-carrier protein] reductase beta subunit: 100378185.
(7) (3R)-3-Hydroxyhexanoyl-[acyl-carrier protein] <=> trans-Hex-2-enoyl-[acp]. (3R)-3-Hydroxyhexanoyl-[acyl-carrier protein] <=> trans-Hex-2-enoyl-[acp] + H2O (R04954, EC 2.3.1.85). Catalysed by fatty acid synthase, animal type: 100369299, 100369443, 100370573, 100374692, 100376755, 102807132.
(8) trans-Hex-2-enoyl-[acp] <=> Hexanoyl-[acp]. Hexanoyl-[acp] + NADP+ <=> trans-Hex-2-enoyl-[acp] + NADPH + H+ (R04956, EC 2.3.1.85, 1.3.1.-). Catalysed by fatty acid synthase, animal type: 100369299, 100369443, 100370573, 100374692, 100376755, 102807132; mitochondrial enoyl-[acyl-carrier protein] reductase / trans-2-enoyl-CoA reductase: 100371192, 102803511.
(9) Hexanoyl-[acp] + Malonyl-[acyl-carrier protein] <=> 3-Oxooctanoyl-[acp]. Hexanoyl-[acp] + Malonyl-[acyl-carrier protein] <=> 3-Oxooctanoyl-[acp] + CO2 + Acyl-carrier protein (R04957, EC 2.3.1.179, 2.3.1.85). Catalysed by fatty acid synthase, animal type: 100369299, 100369443, 100370573, 100374692, 100376755, 102807132; 3-oxoacyl-[acyl-carrier-protein] synthase II: 100374758.
(10) 3-Oxooctanoyl-[acp] <=> (3R)-3-Hydroxyoctanoyl-[acyl-carrier protein]. (3R)-3-Hydroxyoctanoyl-[acyl-carrier protein] + NADP+ <=> 3-Oxooctanoyl-[acp] + NADPH + H+ (R04536, EC 2.3.1.85, 1.1.1.-). Catalysed by fatty acid synthase, animal type: 100369299, 100369443, 100370573, 100374692, 100376755, 102807132; carbonyl reductase 4 / 3-oxoacyl-[acyl-carrier protein] reductase beta subunit: 100378185.
(11) (3R)-3-Hydroxyoctanoyl-[acyl-carrier protein] <=> trans-Oct-2-enoyl-[acp]. (3R)-3-Hydroxyoctanoyl-[acyl-carrier protein] <=> trans-Oct-2-enoyl-[acp] + H2O (R04537, EC 2.3.1.85). Catalysed by fatty acid synthase, animal type: 100369299, 100369443, 100370573, 100374692, 100376755, 102807132.
(12) trans-Oct-2-enoyl-[acp] <=> Octanoyl-[acp]. Octanoyl-[acp] + NADP+ <=> trans-Oct-2-enoyl-[acp] + NADPH + H+ (R04959, EC 2.3.1.85, 1.3.1.-). Catalysed by fatty acid synthase, animal type: 100369299, 100369443, 100370573, 100374692, 100376755, 102807132; mitochondrial enoyl-[acyl-carrier protein] reductase / trans-2-enoyl-CoA reductase: 100371192, 102803511.
(13) Octanoyl-[acp] + Malonyl-[acyl-carrier protein] <=> 3-Oxodecanoyl-[acp]. Octanoyl-[acp] + Malonyl-[acyl-carrier protein] <=> 3-Oxodecanoyl-[acp] + CO2 + Acyl-carrier protein (R04960, EC 2.3.1.179, 2.3.1.85). Catalysed by fatty acid synthase, animal type: 100369299, 100369443, 100370573, 100374692, 100376755, 102807132; 3-oxoacyl-[acyl-carrier-protein] synthase II: 100374758.
(14) 3-Oxodecanoyl-[acp] <=> (3R)-3-Hydroxydecanoyl-[acyl-carrier protein]. (3R)-3-Hydroxydecanoyl-[acyl-carrier protein] + NADP+ <=> 3-Oxodecanoyl-[acp] + NADPH (R04534, EC 2.3.1.85, 1.1.1.-). Catalysed by fatty acid synthase, animal type: 100369299, 100369443, 100370573, 100374692, 100376755, 102807132; carbonyl reductase 4 / 3-oxoacyl-[acyl-carrier protein] reductase beta subunit: 100378185.
(15) (3R)-3-Hydroxydecanoyl-[acyl-carrier protein] <=> trans-Dec-2-enoyl-[acp]. (3R)-3-Hydroxydecanoyl-[acyl-carrier protein] <=> trans-Dec-2-enoyl-[acp] + H2O (R04535, EC 2.3.1.85). Catalysed by fatty acid synthase, animal type: 100369299, 100369443, 100370573, 100374692, 100376755, 102807132.
(16) trans-Dec-2-enoyl-[acp] <=> Decanoyl-[acp]. Decanoyl-[acp] + NADP+ <=> trans-Dec-2-enoyl-[acp] + NADPH + H+ (R04962, EC 2.3.1.85, 1.3.1.-). Catalysed by fatty acid synthase, animal type: 100369299, 100369443, 100370573, 100374692, 100376755, 102807132; mitochondrial enoyl-[acyl-carrier protein] reductase / trans-2-enoyl-CoA reductase: 100371192, 102803511.
(17) Decanoyl-[acp] + Malonyl-[acyl-carrier protein] <=> 3-Oxododecanoyl-[acp]. Decanoyl-[acp] + Malonyl-[acyl-carrier protein] <=> 3-Oxododecanoyl-[acp] + CO2 + Acyl-carrier protein (R04963, EC 2.3.1.179, 2.3.1.85). Catalysed by fatty acid synthase, animal type: 100369299, 100369443, 100370573, 100374692, 100376755, 102807132; 3-oxoacyl-[acyl-carrier-protein] synthase II: 100374758.
(18) 3-Oxododecanoyl-[acp] <=> (3R)-3-Hydroxydodecanoyl-[acyl-carrier protein]. (3R)-3-Hydroxydodecanoyl-[acyl-carrier protein] + NADP+ <=> 3-Oxododecanoyl-[acp] + NADPH + H+ (R04964, EC 2.3.1.85, 1.1.1.-). Catalysed by fatty acid synthase, animal type: 100369299, 100369443, 100370573, 100374692, 100376755, 102807132; carbonyl reductase 4 / 3-oxoacyl-[acyl-carrier protein] reductase beta subunit: 100378185.
(19) (3R)-3-Hydroxydodecanoyl-[acyl-carrier protein] <=> trans-Dodec-2-enoyl-[acp]. (3R)-3-Hydroxydodecanoyl-[acyl-carrier protein] <=> trans-Dodec-2-enoyl-[acp] + H2O (R04965, EC 2.3.1.85). Catalysed by fatty acid synthase, animal type: 100369299, 100369443, 100370573, 100374692, 100376755, 102807132.
(20) trans-Dodec-2-enoyl-[acp] <=> Dodecanoyl-[acyl-carrier protein]. Dodecanoyl-[acyl-carrier protein] + NADP+ <=> trans-Dodec-2-enoyl-[acp] + NADPH + H+ (R04725, EC 2.3.1.85, 1.3.1.-). Catalysed by fatty acid synthase, animal type: 100369299, 100369443, 100370573, 100374692, 100376755, 102807132; mitochondrial enoyl-[acyl-carrier protein] reductase / trans-2-enoyl-CoA reductase: 100371192, 102803511.
(21) Dodecanoyl-[acyl-carrier protein] + Malonyl-[acyl-carrier protein] <=> 3-Oxotetradecanoyl-[acp]. Dodecanoyl-[acyl-carrier protein] + Malonyl-[acyl-carrier protein] <=> 3-Oxotetradecanoyl-[acp] + CO2 + Acyl-carrier protein (R04726, EC 2.3.1.179, 2.3.1.85). Catalysed by fatty acid synthase, animal type: 100369299, 100369443, 100370573, 100374692, 100376755, 102807132; 3-oxoacyl-[acyl-carrier-protein] synthase II: 100374758.
(22) 3-Oxotetradecanoyl-[acp] <=> (3R)-3-Hydroxytetradecanoyl-[acyl-carrier protein]. (3R)-3-Hydroxytetradecanoyl-[acyl-carrier protein] + NADP+ <=> 3-Oxotetradecanoyl-[acp] + NADPH + H+ (R04566, EC 2.3.1.85, 1.1.1.-). Catalysed by fatty acid synthase, animal type: 100369299, 100369443, 100370573, 100374692, 100376755, 102807132; carbonyl reductase 4 / 3-oxoacyl-[acyl-carrier protein] reductase beta subunit: 100378185.
(23) (3R)-3-Hydroxytetradecanoyl-[acyl-carrier protein] <=> trans-Tetradec-2-enoyl-[acp]. (3R)-3-Hydroxytetradecanoyl-[acyl-carrier protein] <=> trans-Tetradec-2-enoyl-[acp] + H2O (R04568, EC 2.3.1.85). Catalysed by fatty acid synthase, animal type: 100369299, 100369443, 100370573, 100374692, 100376755, 102807132.
(24) trans-Tetradec-2-enoyl-[acp] <=> Tetradecanoyl-[acp]. Tetradecanoyl-[acp] + NADP+ <=> trans-Tetradec-2-enoyl-[acp] + NADPH + H+ (R04967, EC 2.3.1.85, 1.3.1.-). Catalysed by fatty acid synthase, animal type: 100369299, 100369443, 100370573, 100374692, 100376755, 102807132; mitochondrial enoyl-[acyl-carrier protein] reductase / trans-2-enoyl-CoA reductase: 100371192, 102803511.
(25) Tetradecanoyl-[acp] + Malonyl-[acyl-carrier protein] <=> 3-Oxohexadecanoyl-[acp]. Tetradecanoyl-[acp] + Malonyl-[acyl-carrier protein] <=> 3-Oxohexadecanoyl-[acp] + CO2 + Acyl-carrier protein (R04968, EC 2.3.1.179, 2.3.1.85). Catalysed by fatty acid synthase, animal type: 100369299, 100369443, 100370573, 100374692, 100376755, 102807132; 3-oxoacyl-[acyl-carrier-protein] synthase II: 100374758.
(26) 3-Oxohexadecanoyl-[acp] <=> (3R)-3-Hydroxypalmitoyl-[acyl-carrier protein]. (3R)-3-Hydroxypalmitoyl-[acyl-carrier protein] + NADP+ <=> 3-Oxohexadecanoyl-[acp] + NADPH + H+ (R04543, EC 2.3.1.85, 1.1.1.-). Catalysed by fatty acid synthase, animal type: 100369299, 100369443, 100370573, 100374692, 100376755, 102807132; carbonyl reductase 4 / 3-oxoacyl-[acyl-carrier protein] reductase beta subunit: 100378185.
(27) (3R)-3-Hydroxypalmitoyl-[acyl-carrier protein] <=> trans-Hexadec-2-enoyl-[acp]. (3R)-3-Hydroxypalmitoyl-[acyl-carrier protein] <=> trans-Hexadec-2-enoyl-[acp] + H2O (R04544, EC 2.3.1.85). Catalysed by fatty acid synthase, animal type: 100369299, 100369443, 100370573, 100374692, 100376755, 102807132.
(28) trans-Hexadec-2-enoyl-[acp] <=> Hexadecanoyl-[acp]. Hexadecanoyl-[acp] + NADP+ <=> trans-Hexadec-2-enoyl-[acp] + NADPH + H+ (R04970, EC 2.3.1.85, 1.3.1.-). Catalysed by fatty acid synthase, animal type: 100369299, 100369443, 100370573, 100374692, 100376755, 102807132; mitochondrial enoyl-[acyl-carrier protein] reductase / trans-2-enoyl-CoA reductase: 100371192, 102803511.

## Reaction sequence 2
(1) Palmitoyl-CoA <=> trans-Hexadec-2-enoyl-CoA. Palmitoyl-CoA + FAD <=> trans-Hexadec-2-enoyl-CoA + FADH2 (R01279, EC 1.3.3.6, 1.3.8.7, 1.3.8.8, 1.3.8.9). Catalysed by acyl-CoA oxidase: 100367747, 100372260, 100375404, 100376559, 100376959, 102806573, 102807713; acyl-CoA dehydrogenase: 100368424, 100369789, 100372993; long-chain-acyl-CoA dehydrogenase: 100375371; very long chain acyl-CoA dehydrogenase: 100369524.
(2) trans-Hexadec-2-enoyl-CoA <=> (S)-3-Hydroxyhexadecanoyl-CoA. (S)-3-Hydroxyhexadecanoyl-CoA <=> trans-Hexadec-2-enoyl-CoA + H2O (R04738, EC 4.2.1.17). Catalysed by enoyl-CoA hydratase: 100377615; enoyl-CoA hydratase / long-chain 3-hydroxyacyl-CoA dehydrogenase: HADHA (100369576).
(3) (S)-3-Hydroxyhexadecanoyl-CoA <=> 3-Oxopalmitoyl-CoA. (S)-3-Hydroxyhexadecanoyl-CoA + NAD+ <=> 3-Oxopalmitoyl-CoA + NADH + H+ (R04737, EC 1.1.1.211, 1.1.1.35). Catalysed by 3-hydroxyacyl-CoA dehydrogenase: 100374558, 102802639; enoyl-CoA hydratase / long-chain 3-hydroxyacyl-CoA dehydrogenase: HADHA.
(4) 3-Oxopalmitoyl-CoA <=> Tetradecanoyl-CoA + Acetyl-CoA. Tetradecanoyl-CoA + Acetyl-CoA <=> CoA + 3-Oxopalmitoyl-CoA (R03991, EC 2.3.1.16). Catalysed by acetyl-CoA acyltransferase 2: 100367814; acetyl-CoA acyltransferase 1: 100372855.
(5) Tetradecanoyl-CoA <=> trans-Tetradec-2-enoyl-CoA. Tetradecanoyl-CoA + FAD <=> trans-Tetradec-2-enoyl-CoA + FADH2 (R03990, EC 1.3.3.6, 1.3.8.7, 1.3.8.8, 1.3.8.9). Catalysed by acyl-CoA oxidase: 100367747, 100372260, 100375404, 100376559, 100376959, 102806573, 102807713; acyl-CoA dehydrogenase: 100368424, 100369789, 100372993; long-chain-acyl-CoA dehydrogenase: 100375371; very long chain acyl-CoA dehydrogenase: 100369524.
(6) trans-Tetradec-2-enoyl-CoA <=> (S)-3-Hydroxytetradecanoyl-CoA. (S)-3-Hydroxytetradecanoyl-CoA <=> trans-Tetradec-2-enoyl-CoA + H2O (R04740, EC 4.2.1.17). Catalysed by enoyl-CoA hydratase: 100377615; enoyl-CoA hydratase / long-chain 3-hydroxyacyl-CoA dehydrogenase: HADHA.
(7) (S)-3-Hydroxytetradecanoyl-CoA <=> 3-Oxotetradecanoyl-CoA. (S)-3-Hydroxytetradecanoyl-CoA + NAD+ <=> 3-Oxotetradecanoyl-CoA + NADH (R04739, EC 1.1.1.211, 1.1.1.35). Catalysed by 3-hydroxyacyl-CoA dehydrogenase: 100374558, 102802639; enoyl-CoA hydratase / long-chain 3-hydroxyacyl-CoA dehydrogenase: HADHA.
(8) 3-Oxotetradecanoyl-CoA <=> Lauroyl-CoA + Acetyl-CoA. Lauroyl-CoA + Acetyl-CoA <=> CoA + 3-Oxotetradecanoyl-CoA (R03858, EC 2.3.1.16). Catalysed by acetyl-CoA acyltransferase 2: 100367814; acetyl-CoA acyltransferase 1: 100372855.
(9) Lauroyl-CoA <=> 2-trans-Dodecenoyl-CoA. Lauroyl-CoA + FAD <=> 2-trans-Dodecenoyl-CoA + FADH2 (R03857, EC 1.3.3.6, 1.3.8.7, 1.3.8.8). Catalysed by acyl-CoA oxidase: 100367747, 100372260, 100375404, 100376559, 100376959, 102806573, 102807713; acyl-CoA dehydrogenase: 100368424, 100369789, 100372993; long-chain-acyl-CoA dehydrogenase: 100375371.
(10) 2-trans-Dodecenoyl-CoA <=> (S)-3-Hydroxydodecanoyl-CoA. (S)-3-Hydroxydodecanoyl-CoA <=> 2-trans-Dodecenoyl-CoA + H2O (R04170, EC 4.2.1.17). Catalysed by enoyl-CoA hydratase: 100377615; enoyl-CoA hydratase / long-chain 3-hydroxyacyl-CoA dehydrogenase: HADHA.
(11) (S)-3-Hydroxydodecanoyl-CoA <=> 3-Oxododecanoyl-CoA. (S)-3-Hydroxydodecanoyl-CoA + NAD+ <=> 3-Oxododecanoyl-CoA + NADH + H+ (R04741, EC 1.1.1.211, 1.1.1.35). Catalysed by 3-hydroxyacyl-CoA dehydrogenase: 100374558, 102802639; enoyl-CoA hydratase / long-chain 3-hydroxyacyl-CoA dehydrogenase: HADHA.
(12) 3-Oxododecanoyl-CoA <=> Decanoyl-CoA + Acetyl-CoA. Decanoyl-CoA + Acetyl-CoA <=> CoA + 3-Oxododecanoyl-CoA (R04742, EC 2.3.1.16). Catalysed by acetyl-CoA acyltransferase 2: 100367814; acetyl-CoA acyltransferase 1: 100372855.
(13) Decanoyl-CoA <=> trans-Dec-2-enoyl-CoA. Decanoyl-CoA + FAD <=> trans-Dec-2-enoyl-CoA + FADH2 (R04754, EC 1.3.3.6, 1.3.8.7, 1.3.8.8). Catalysed by acyl-CoA oxidase: 100367747, 100372260, 100375404, 100376559, 100376959, 102806573, 102807713; acyl-CoA dehydrogenase: 100368424, 100369789, 100372993; long-chain-acyl-CoA dehydrogenase: 100375371.
(14) trans-Dec-2-enoyl-CoA <=> (S)-Hydroxydecanoyl-CoA. (S)-Hydroxydecanoyl-CoA <=> trans-Dec-2-enoyl-CoA + H2O (R04744, EC 4.2.1.17). Catalysed by enoyl-CoA hydratase: 100377615; enoyl-CoA hydratase / long-chain 3-hydroxyacyl-CoA dehydrogenase: HADHA.
(15) (S)-Hydroxydecanoyl-CoA <=> 3-Oxodecanoyl-CoA. (S)-Hydroxydecanoyl-CoA + NAD+ <=> 3-Oxodecanoyl-CoA + NADH + H+ (R04743, EC 1.1.1.211, 1.1.1.35). Catalysed by 3-hydroxyacyl-CoA dehydrogenase: 100374558, 102802639; enoyl-CoA hydratase / long-chain 3-hydroxyacyl-CoA dehydrogenase: HADHA.
(16) 3-Oxodecanoyl-CoA <=> Octanoyl-CoA + Acetyl-CoA. Octanoyl-CoA + Acetyl-CoA <=> CoA + 3-Oxodecanoyl-CoA (R03778, EC 2.3.1.16). Catalysed by acetyl-CoA acyltransferase 2: 100367814; acetyl-CoA acyltransferase 1: 100372855.
(17) Octanoyl-CoA <=> trans-Oct-2-enoyl-CoA. Octanoyl-CoA + FAD <=> trans-Oct-2-enoyl-CoA + FADH2 (R03777, EC 1.3.3.6, 1.3.8.7, 1.3.8.8). Catalysed by acyl-CoA oxidase: 100367747, 100372260, 100375404, 100376559, 100376959, 102806573, 102807713; acyl-CoA dehydrogenase: 100368424, 100369789, 100372993; long-chain-acyl-CoA dehydrogenase: 100375371.
(18) trans-Oct-2-enoyl-CoA <=> (S)-3-Hydroxyoctanoyl-CoA. (S)-3-Hydroxyoctanoyl-CoA <=> trans-Oct-2-enoyl-CoA + H2O (R04746, EC 4.2.1.17). Catalysed by enoyl-CoA hydratase: 100377615; enoyl-CoA hydratase / long-chain 3-hydroxyacyl-CoA dehydrogenase: HADHA.
(19) (S)-3-Hydroxyoctanoyl-CoA <=> 3-Oxooctanoyl-CoA. (S)-3-Hydroxyoctanoyl-CoA + NAD+ <=> 3-Oxooctanoyl-CoA + NADH + H+ (R04745, EC 1.1.1.211, 1.1.1.35). Catalysed by 3-hydroxyacyl-CoA dehydrogenase: 100374558, 102802639; enoyl-CoA hydratase / long-chain 3-hydroxyacyl-CoA dehydrogenase: HADHA.
(20) 3-Oxooctanoyl-CoA <=> Hexanoyl-CoA + Acetyl-CoA. Hexanoyl-CoA + Acetyl-CoA <=> CoA + 3-Oxooctanoyl-CoA (R04747, EC 2.3.1.16). Catalysed by acetyl-CoA acyltransferase 2: 100367814; acetyl-CoA acyltransferase 1: 100372855.
(21) Hexanoyl-CoA <=> trans-Hex-2-enoyl-CoA. Hexanoyl-CoA + FAD <=> trans-Hex-2-enoyl-CoA + FADH2 (R04751, EC 1.3.3.6, 1.3.8.1, 1.3.8.5, 1.3.8.7, 1.3.8.8). Catalysed by acyl-CoA oxidase: 100367747, 100372260, 100375404, 100376559, 100376959, 102806573, 102807713; butyryl-CoA dehydrogenase: 100372351; acyl-CoA dehydrogenase: 100368424, 100369789, 100372993; long-chain-acyl-CoA dehydrogenase: 100375371; short-chain 2-methylacyl-CoA dehydrogenase: 100378591.
(22) trans-Hex-2-enoyl-CoA <=> (S)-Hydroxyhexanoyl-CoA. (S)-Hydroxyhexanoyl-CoA <=> trans-Hex-2-enoyl-CoA + H2O (R04749, EC 4.2.1.17). Catalysed by enoyl-CoA hydratase: 100377615; enoyl-CoA hydratase / long-chain 3-hydroxyacyl-CoA dehydrogenase: HADHA.
(23) (S)-Hydroxyhexanoyl-CoA <=> 3-Oxohexanoyl-CoA. (S)-Hydroxyhexanoyl-CoA + NAD+ <=> 3-Oxohexanoyl-CoA + NADH + H+ (R04748, EC 1.1.1.211, 1.1.1.35). Catalysed by 3-hydroxyacyl-CoA dehydrogenase: 100374558, 102802639; enoyl-CoA hydratase / long-chain 3-hydroxyacyl-CoA dehydrogenase: HADHA.
(24) 3-Oxohexanoyl-CoA <=> Butanoyl-CoA + Acetyl-CoA. Acetyl-CoA + Butanoyl-CoA <=> CoA + 3-Oxohexanoyl-CoA (R01177, EC 2.3.1.16, 2.3.1.9). Catalysed by acetyl-CoA C-acetyltransferase: 100367710, 100375420; acetyl-CoA acyltransferase 2: 100367814; acetyl-CoA acyltransferase 1: 100372855.
(25) Butanoyl-CoA <=> Crotonoyl-CoA. Butanoyl-CoA + FAD <=> FADH2 + Crotonoyl-CoA (R01175, EC 1.3.3.6, 1.3.8.1, 1.3.8.7). Catalysed by acyl-CoA oxidase: 100367747, 100372260, 100375404, 100376559, 100376959, 102806573, 102807713; butyryl-CoA dehydrogenase: 100372351; acyl-CoA dehydrogenase: 100368424, 100369789, 100372993; short-chain 2-methylacyl-CoA dehydrogenase: 100378591.
(26) Crotonoyl-CoA <=> (S)-3-Hydroxybutanoyl-CoA. (S)-3-Hydroxybutanoyl-CoA <=> Crotonoyl-CoA + H2O (R03026, EC 4.2.1.17). Catalysed by enoyl-CoA hydratase: 100377615; enoyl-CoA hydratase / long-chain 3-hydroxyacyl-CoA dehydrogenase: HADHA.
(27) (S)-3-Hydroxybutanoyl-CoA <=> Acetoacetyl-CoA. (S)-3-Hydroxybutanoyl-CoA + NAD+ <=> Acetoacetyl-CoA + NADH + H+ (R01975, EC 1.1.1.35). Catalysed by 3-hydroxyacyl-CoA dehydrogenase: 100374558, 102802639.
(28) Acetoacetyl-CoA <=> Acetyl-CoA. 2 Acetyl-CoA <=> CoA + Acetoacetyl-CoA (R00238, EC 2.3.1.16, 2.3.1.9). Catalysed by acetyl-CoA C-acetyltransferase: 100367710, 100375420; acetyl-CoA acyltransferase 2: 100367814; acetyl-CoA acyltransferase 1: 100372855.

## Reaction sequence 3
(1) Acyl-CoA + Acetyl-CoA => 3-Oxoacyl-CoA. Acyl-CoA + Acetyl-CoA <=> CoA + 3-Oxoacyl-CoA (R00391, EC 2.3.1.16). Catalysed by acetyl-CoA acyltransferase 2: 100367814.
(2) 3-Oxoacyl-CoA => (3S)-3-Hydroxyacyl-CoA. (3S)-3-Hydroxyacyl-CoA + NAD+ <=> 3-Oxoacyl-CoA + NADH + H+ (R01778, EC 1.1.1.211, 1.1.1.35). Catalysed by 3-hydroxyacyl-CoA dehydrogenase: 100374558, 102802639; enoyl-CoA hydratase / long-chain 3-hydroxyacyl-CoA dehydrogenase: HADHA.
(3) (3S)-3-Hydroxyacyl-CoA => trans-2,3-Dehydroacyl-CoA. (3S)-3-Hydroxyacyl-CoA <=> trans-2,3-Dehydroacyl-CoA + H2O (R02685, EC 4.2.1.17). Catalysed by enoyl-CoA hydratase: 100377615; enoyl-CoA hydratase / long-chain 3-hydroxyacyl-CoA dehydrogenase: HADHA.
(4) trans-2,3-Dehydroacyl-CoA => Acyl-CoA. Acyl-CoA + NADP+ <=> trans-2,3-Dehydroacyl-CoA + NADPH + H+ (R07162, EC 1.3.1.38). Catalysed by mitochondrial enoyl-[acyl-carrier protein] reductase / trans-2-enoyl-CoA reductase: 100371192, 102803511.
(5) From the substrate of step 1: Butanoyl-CoA + Acetyl-CoA <=> 3-Oxohexanoyl-CoA. Reaction R01177 (100367710, 100375420, 100367814, 100372855), as in step 24 of reaction sequence 2.
(6) 3-Oxohexanoyl-CoA <=> (S)-Hydroxyhexanoyl-CoA. Reaction R04748 (100374558, 102802639, HADHA), as in step 23 of reaction sequence 2.
(7) (S)-Hydroxyhexanoyl-CoA <=> trans-Hex-2-enoyl-CoA. Reaction R04749 (100377615, HADHA), as in step 22 of reaction sequence 2.
(8) trans-Hex-2-enoyl-CoA <=> Hexanoyl-CoA. trans-Hex-2-enoyl-CoA + NADPH + H+ <=> Hexanoyl-CoA + NADP+ (R06985, EC 1.3.1.38). Catalysed by mitochondrial enoyl-[acyl-carrier protein] reductase / trans-2-enoyl-CoA reductase: 100371192, 102803511.
(9) Hexanoyl-CoA + Acetyl-CoA <=> 3-Oxooctanoyl-CoA. Reaction R04747 (100367814, 100372855), as in step 20 of reaction sequence 2.
(10) 3-Oxooctanoyl-CoA <=> (S)-3-Hydroxyoctanoyl-CoA. Reaction R04745 (100374558, 102802639, HADHA), as in step 19 of reaction sequence 2.
(11) (S)-3-Hydroxyoctanoyl-CoA <=> trans-Oct-2-enoyl-CoA. Reaction R04746 (100377615, HADHA), as in step 18 of reaction sequence 2.
(12) trans-Oct-2-enoyl-CoA <=> Octanoyl-CoA. Octanoyl-CoA + NADP+ <=> trans-Oct-2-enoyl-CoA + NADPH + H+ (R03776, EC 1.3.1.38). Catalysed by mitochondrial enoyl-[acyl-carrier protein] reductase / trans-2-enoyl-CoA reductase: 100371192, 102803511.
(13) Octanoyl-CoA + Acetyl-CoA <=> 3-Oxodecanoyl-CoA. Reaction R03778 (100367814, 100372855), as in step 16 of reaction sequence 2.
(14) 3-Oxodecanoyl-CoA <=> (S)-Hydroxydecanoyl-CoA. Reaction R04743 (100374558, 102802639, HADHA), as in step 15 of reaction sequence 2.
(15) (S)-Hydroxydecanoyl-CoA <=> trans-Dec-2-enoyl-CoA. Reaction R04744 (100377615, HADHA), as in step 14 of reaction sequence 2.
(16) trans-Dec-2-enoyl-CoA <=> Decanoyl-CoA. Decanoyl-CoA + NADP+ <=> trans-Dec-2-enoyl-CoA + NADPH + H+ (R04753, EC 1.3.1.38). Catalysed by mitochondrial enoyl-[acyl-carrier protein] reductase / trans-2-enoyl-CoA reductase: 100371192, 102803511.
(17) Decanoyl-CoA + Acetyl-CoA <=> 3-Oxododecanoyl-CoA. Reaction R04742 (100367814, 100372855), as in step 12 of reaction sequence 2.
(18) 3-Oxododecanoyl-CoA <=> (S)-3-Hydroxydodecanoyl-CoA. Reaction R04741 (100374558, 102802639, HADHA), as in step 11 of reaction sequence 2.
(19) (S)-3-Hydroxydodecanoyl-CoA <=> 2-trans-Dodecenoyl-CoA. Reaction R04170 (100377615, HADHA), as in step 10 of reaction sequence 2.
(20) 2-trans-Dodecenoyl-CoA <=> Lauroyl-CoA. Lauroyl-CoA + NADP+ <=> 2-trans-Dodecenoyl-CoA + NADPH + H+ (R03856, EC 1.3.1.38). Catalysed by mitochondrial enoyl-[acyl-carrier protein] reductase / trans-2-enoyl-CoA reductase: 100371192, 102803511.
(21) Lauroyl-CoA + Acetyl-CoA <=> 3-Oxotetradecanoyl-CoA. Reaction R03858 (100367814, 100372855), as in step 8 of reaction sequence 2.
(22) 3-Oxotetradecanoyl-CoA <=> (S)-3-Hydroxytetradecanoyl-CoA. Reaction R04739 (100374558, 102802639, HADHA), as in step 7 of reaction sequence 2.
(23) (S)-3-Hydroxytetradecanoyl-CoA <=> trans-Tetradec-2-enoyl-CoA. Reaction R04740 (100377615, HADHA), as in step 6 of reaction sequence 2.
(24) trans-Tetradec-2-enoyl-CoA <=> Tetradecanoyl-CoA. Tetradecanoyl-CoA + NADP+ <=> trans-Tetradec-2-enoyl-CoA + NADPH + H+ (R03989, EC 1.3.1.38). Catalysed by mitochondrial enoyl-[acyl-carrier protein] reductase / trans-2-enoyl-CoA reductase: 100371192, 102803511.
(25) Tetradecanoyl-CoA + Acetyl-CoA <=> 3-Oxopalmitoyl-CoA. Reaction R03991 (100367814, 100372855), as in step 4 of reaction sequence 2.
(26) 3-Oxopalmitoyl-CoA <=> (S)-3-Hydroxyhexadecanoyl-CoA. Reaction R04737 (100374558, 102802639, HADHA), as in step 3 of reaction sequence 2.
(27) (S)-3-Hydroxyhexadecanoyl-CoA <=> trans-Hexadec-2-enoyl-CoA. Reaction R04738 (100377615, HADHA), as in step 2 of reaction sequence 2.
(28) trans-Hexadec-2-enoyl-CoA <=> Palmitoyl-CoA. Palmitoyl-CoA + NADP+ <=> trans-Hexadec-2-enoyl-CoA + NADPH + H+ (R01278, EC 1.3.1.38). Catalysed by mitochondrial enoyl-[acyl-carrier protein] reductase / trans-2-enoyl-CoA reductase: 100371192, 102803511.

## Reaction sequence 4
(1) alpha-D-Glucose <=> alpha-D-Glucose 6-phosphate. ATP + alpha-D-Glucose <=> ADP + alpha-D-Glucose 6-phosphate (R01786, EC 2.7.1.1). Catalysed by hexokinase: 100367443, 100376318, 102807062. Alternatively: alpha-D-Glucose + ADP <=> alpha-D-Glucose 6-phosphate + AMP (R09085, EC 2.7.1.147). Catalysed by ADP-dependent glucokinase: 100369409, 100378667.
(2) alpha-D-Glucose 6-phosphate <=> D-Fructose 6-phosphate (R13199, EC 5.3.1.9). Catalysed by glucose-6-phosphate isomerase: 100366799.
(3) D-Fructose 6-phosphate <=> D-Fructose 1,6-bisphosphate. ATP + D-Fructose 6-phosphate <=> ADP + D-Fructose 1,6-bisphosphate (R00756, EC 2.7.1.11). Catalysed by 6-phosphofructokinase 1: 100375042.
(4) D-Fructose 1,6-bisphosphate <=> Glycerone phosphate + D-Glyceraldehyde 3-phosphate (R01068, EC 4.1.2.13). Catalysed by fructose-bisphosphate aldolase, class I: 100303507.
(5) Glycerone phosphate <=> D-Glyceraldehyde 3-phosphate. D-Glyceraldehyde 3-phosphate <=> Glycerone phosphate (R01015, EC 5.3.1.1). Catalysed by triosephosphate isomerase (TIM): tpi1 (100303510).
(6) D-Glyceraldehyde 3-phosphate <=> 3-Phospho-D-glyceroyl phosphate. D-Glyceraldehyde 3-phosphate + Orthophosphate + NAD+ <=> 3-Phospho-D-glyceroyl phosphate + NADH + H+ (R01061, EC 1.2.1.12). Catalysed by glyceraldehyde 3-phosphate dehydrogenase (phosphorylating): 100370055.
(7) 3-Phospho-D-glyceroyl phosphate <=> 3-Phospho-D-glycerate. ATP + 3-Phospho-D-glycerate <=> ADP + 3-Phospho-D-glyceroyl phosphate (R01512, EC 2.7.2.3). Catalysed by phosphoglycerate kinase: 100379021.
(8) 3-Phospho-D-glycerate <=> 2-Phospho-D-glycerate. 2-Phospho-D-glycerate <=> 3-Phospho-D-glycerate (R01518, EC 5.4.2.12). Catalysed by 2,3-bisphosphoglycerate-independent phosphoglycerate mutase: 100374181.
(9) 2-Phospho-D-glycerate <=> Phosphoenolpyruvate. 2-Phospho-D-glycerate <=> Phosphoenolpyruvate + H2O (R00658, EC 4.2.1.11). Catalysed by enolase 1/2/3: 100368035; enolase 4: 100377688.
(10) Phosphoenolpyruvate <=> Pyruvate. ATP + Pyruvate <=> ADP + Phosphoenolpyruvate (R00200, EC 2.7.1.40). Catalysed by pyruvate kinase: 100376561.

## Reaction sequence 5
(1) Dolichyl phosphate D-mannose + [Protein]-L-serine <=> (Man)1 (Ser/Thr)1. Dolichyl phosphate D-mannose + [Protein]-L-serine <=> Dolichyl phosphate + G13027 (R07620, EC 2.4.1.109). Catalysed by dolichyl-phosphate-mannose-protein mannosyltransferase: 102803949.
(2) (Man)1 (Ser/Thr)1 <=> (GlcNAc)1 (Man)1 (Ser/Thr)1. UDP-N-acetyl-D-glucosamine + G13027 <=> UDP + G13087 (R11407, EC 2.4.1.312). Catalysed by protein O-mannose beta-1,4-N-acetylglucosaminyltransferase: 100373117.
(3) (GlcNAc)1 (Man)1 (Ser/Thr)1 <=> O-mannose core M3. G13087 + UDP-N-acetyl-D-galactosamine <=> O-mannose core M3 + UDP (R12292, EC 2.4.1.313). Catalysed by beta-1,3-N-acetylgalactosaminyltransferase 2: 100372327.
(4) O-mannose core M3 <=> Phospho-core M3. O-mannose core M3 + ATP <=> Phospho-core M3 + ADP (R12293, EC 2.7.1.183). Catalysed by glycoprotein-mannosyl O6-kinase: 100366379.
(5) New starting compound: CTP + D-Ribitol 5-phosphate <=> CDP-ribitol. CTP + D-Ribitol 5-phosphate <=> Diphosphate + CDP-ribitol (R02921, EC 2.7.7.40). Catalysed by D-ribitol-5-phosphate cytidylyltransferase: 100373121, 100374023.
(6) CDP-ribitol + Phospho-core M3 <=> (GalNAc)1 (GlcNAc)1 (Man)1 (Rib-ol)1 (P)2 (Ser/Thr)1. Phospho-core M3 + CDP-ribitol <=> G13093 + CMP (R12294, EC 2.7.8.-). Catalysed by fukutin: 100367602, 102805453.
(7) (GalNAc)1 (GlcNAc)1 (Man)1 (Rib-ol)1 (P)2 (Ser/Thr)1 <=> (GalNAc)1 (GlcNAc)1 (Man)1 (Rib-ol)2 (P)3 (Ser/Thr)1. G13093 + CDP-ribitol <=> G13094 + CMP (R12295, EC 2.7.8.-). Catalysed by fukutin-related protein: 100378266.
(8) (GalNAc)1 (GlcNAc)1 (Man)1 (Rib-ol)2 (P)3 (Ser/Thr)1 <=> (GalNAc)1 (GlcNAc)1 (Man)1 (Rib-ol)2 (Xyl)1 (P)3 (Ser/Thr)1. UDP-D-xylose + G13094 <=> UDP + G13095 (R12244, EC 2.4.2.61). Catalysed by alpha-dystroglycan beta1,4-xylosyltransferase: 100371491.
(9) (GalNAc)1 (GlcNAc)1 (Man)1 (Rib-ol)2 (Xyl)1 (P)3 (Ser/Thr)1 <=> (GalNAc)1 (GlcA)1 (GlcNAc)1 (Man)1 (Rib-ol)2 (Xyl)1 (P)3 (Ser/Thr)1. G13095 + UDP-D-glucuronate <=> G13096 + UDP (R12296, EC 2.4.1.-). Catalysed by beta-1,4-glucuronyltransferase 1: 100371682, 102804216.
(10) (GalNAc)1 (GlcA)1 (GlcNAc)1 (Man)1 (Rib-ol)2 (Xyl)1 (P)3 (Ser/Thr)1 <=> (GalNAc)1 (GlcA)1 (GlcNAc)1 (Man)1 (Rib-ol)2 (Xyl)2 (P)3 (Ser/Thr)1. G13096 + UDP-D-xylose <=> G13097 + UDP (R12297, EC 2.4.2.-). Catalysed by glycosyltransferase-like protein LARGE: LARGE (100366528), 100376446, 100376901, 102809742.
(11) (GalNAc)1 (GlcA)1 (GlcNAc)1 (Man)1 (Rib-ol)2 (Xyl)2 (P)3 (Ser/Thr)1 <=> (GalNAc)1 (GlcA)2 (GlcNAc)1 (Man)1 (Rib-ol)2 (Xyl)2 (P)3 (Ser/Thr)1. G13097 + UDP-D-glucuronate <=> G13098 + UDP (R12298, EC 2.4.1.-). Catalysed by glycosyltransferase-like protein LARGE: LARGE, 100376446, 100376901, 102809742.

## Reaction sequence 6
(1) Oxaloacetate <=> Phosphoenolpyruvate. GTP + Oxaloacetate <=> GDP + Phosphoenolpyruvate + CO2 (R00431, EC 4.1.1.32). Catalysed by phosphoenolpyruvate carboxykinase (GTP): 100374049. Alternatively: ITP + Oxaloacetate <=> IDP + Phosphoenolpyruvate + CO2 (R00726, EC 4.1.1.32). Catalysed by phosphoenolpyruvate carboxykinase (GTP): 100374049.
(2) Phosphoenolpyruvate <=> 2-Phospho-D-glycerate. Reaction R00658 (100368035, 100377688), as in step 9 of reaction sequence 4.
(3) 2-Phospho-D-glycerate <=> 3-Phospho-D-glycerate. Reaction R01518 (100374181), as in step 8 of reaction sequence 4.
(4) 3-Phospho-D-glycerate <=> 3-Phospho-D-glyceroyl phosphate. Reaction R01512 (100379021), as in step 7 of reaction sequence 4.
(5) 3-Phospho-D-glyceroyl phosphate <=> D-Glyceraldehyde 3-phosphate. Reaction R01061 (100370055), as in step 6 of reaction sequence 4.

This pathway is Metabolic pathways - Saccoglossus kowalevskii (acorn worm).
KEGG pathway sko01100
Class: Pathway map
